Tryptophan metabolism in Mycobacteroides franklinii
Subsystem of 948102.3 (emmamglass/ProbioticsAndWomensHealth), a genome-scale metabolic model of Mycobacteroides franklinii. It holds 15 reactions and 25 genes.
The model file names no subsystems; reactions are grouped by the subsystem or pathway that their identifiers have in BiGG, VMH, KEGG or MetaCyc, so a group may be only a fragment of its pathway.
Gene identifiers with a prefix, such as msao:MYCSP_07980, appear to be sequence matches in KEGG and can belong to other species.

- 2 3-Hydroxyanthranilate + 4 O2 -> 2 O2- + Cinnavalininate + 2 H2O2 + 2 H+ in the cytosol. Hydorogen-peroxide:hydrogen-peroxide oxidoreductase (EC 1.11.1.21, 1.11.1.6), encoded by msao:MYCSP_07980 or miz:BAB75_13320 or rsa:RSal33209_0845 or mche:BB28_01710.
- Tryptamine + H2O + O2 -> Indoleacetaldehyde + NH3 + H2O2 in the cytosol. Tryptamine:Oxygen Oxidoreductase(Deaminating) (EC 1.4.3.22, 1.4.3.4, 1.4.3.6), encoded by mste:MSTE_03859.
- H2O + NAD + Indoleacetaldehyde <-> Indoleacetate + NADH + 2 H+ in the cytosol. Indole-3-acetaldehyde:NAD+ oxidoreductase (EC 1.2.1.3), encoded by miz:BAB75_25980 or msao:MYCSP_05380 or mste:MSTE_04657 or msao:MYCSP_16810 or bxe:Bxe_B1418 or gdi:GDI0461.
- Serotonin + H2O + O2 -> 5-Hydroxyindoleacetaldehyde + NH3 + H2O2 in the cytosol. Serotonin Oxidase (EC 1.4.3.4), encoded by mste:MSTE_03859.
- H2O + NAD + 5-Hydroxyindoleacetaldehyde <-> 5-Hydroxyindoleacetate + NADH + 2 H+ in the cytosol. 5-Hydroxyindoleacetaldehyde:NAD+ oxidoreductase (EC 1.2.1.3), encoded by miz:BAB75_25980 or msao:MYCSP_05380 or mste:MSTE_04657 or msao:MYCSP_16810 or bxe:Bxe_B1418 or gdi:GDI0461.
- 3-Hydroxykynurenamine + O2 -> Quinoline-4,8-diol + NH3 + H2O2 in the cytosol. 3-Hydroxykynurenamine:Oxygen Oxidoreductase(Deaminating)(Flavin-Containing) (EC 1.4.3.4), encoded by mste:MSTE_03859.
- 5-Hydroxykynurenamine + O2 -> Quinoline-4,6-diol + NH3 + H2O2 in the cytosol. 5-Hydroxykynurenamine:Oxygen Oxidoreductase(Deaminating)(Flavin-Containing) (EC 1.4.3.4), encoded by mste:MSTE_03859.
- NAD + CoA + 2-Oxoadipate <-> Glutaryl-CoA + NADH + CO2 in the cytosol. 2-Oxoadipate Dehydrogenase Complex (EC 1.2.4.2, 1.8.1.4, 2.3.1.61), encoded by bsd:BLASA_3982.
- o-Aminomuconate + H2O -> 4-Oxalocrotonate + NH3 in the cytosol. 2-Aminomuconate Aminohydrolase (EC 3.5.99.5), encoded by xba:C7S18_00565 or sufl:FIL70_14010.
- Indole-3-acetamide + H2O -> NH3 + Indoleacetate in the cytosol. Indole Acetamide Hydrolase (EC 3.5.1.4), encoded by msao:MYCSP_07610 or mvq:MYVA_1393 or miz:BAB75_03235 or msal:DSM43276_03902 or lagg:B0E33_10030 or mmv:MYCMA_1155 or mche:BB28_03470.
- 5-Hydroxy-N-formylkynurenine + H2O <-> 5-Hydroxykynurenine + Formate + H+ in the cytosol. Aryl-formylamine amidohydrolase (EC 3.5.1.9), encoded by pcon:B0A89_04965.
- N-Formylkynurenine + H2O <-> L-Kynurenine + Formate + H+ in the cytosol. Arylformamidase (EC 3.5.1.9), encoded by pcon:B0A89_04965.
- Formylanthranilate + H2O <-> Formate + H+ + Anthranilate in the cytosol. N-Formylanthranilate amidohydrolase (EC 3.5.1.9), encoded by pcon:B0A89_04965.
- 2-Amino-3-carboxymuconate semialdehyde + H+ -> 2-Aminomuconate semialdehyde + CO2 in the cytosol. 2-Amino-3-carboxymuconate semialdehyde carboxy-lyase (EC 4.1.1.45), encoded by sti:Sthe_0108 or stb:SGPB_0737.
- O2 + L-Tryptophan -> N-Formylkynurenine in the cytosol. L-tryptophan:oxygen 2,3-oxidoreductase (decyclizing) (EC 1.13.11.11, 1.13.11.52), encoded by salb:XNR_5880.